Biosynthesis of secondary metabolites - Variibacter gotjawalensis (part 3 of 3)
KEGG pathway vgo01110
Organism: Variibacter gotjawalensis (Prokaryotes > Bacteria > Alphaproteobacteria > Variibacter)
Derived from the reference map by orthology, which does not show that the pathway is active here.

## Further reactions
  Phosphatidylethanolamine <=> Phosphatidyl-N-methylethanolamine. S-Adenosyl-L-methionine + Phosphatidylethanolamine <=> S-Adenosyl-L-homocysteine + Phosphatidyl-N-methylethanolamine (R02056, EC 2.1.1.17). Catalysed by phosphatidylethanolamine/phosphatidyl-N-methylethanolamine N-methyltransferase: GJW-30_1_00278, ubiE_1 (GJW-30_1_01710), GJW-30_1_04320.
  Phosphatidyl-N-methylethanolamine <=> Phosphatidyl-N-dimethylethanolamine. S-Adenosyl-L-methionine + Phosphatidyl-N-methylethanolamine <=> S-Adenosyl-L-homocysteine + Phosphatidyl-N-dimethylethanolamine (R03424, EC 2.1.1.71). Catalysed by phosphatidylethanolamine/phosphatidyl-N-methylethanolamine N-methyltransferase: GJW-30_1_00278, ubiE_1, GJW-30_1_04320.
  Phosphatidyl-N-dimethylethanolamine <=> Phosphatidylcholine. S-Adenosyl-L-methionine + Phosphatidyl-N-dimethylethanolamine <=> S-Adenosyl-L-homocysteine + Phosphatidylcholine (R01320, EC 2.1.1.71). Catalysed by phosphatidylethanolamine/phosphatidyl-N-methylethanolamine N-methyltransferase: GJW-30_1_00278, ubiE_1, GJW-30_1_04320.
  ADP <=> ATP. ATP + NDP <=> ADP + Nucleoside triphosphate (R00331, EC 2.7.4.6). Catalysed by nucleoside-diphosphate kinase: ndk (GJW-30_1_03501).
  L-Ornithine <=> L-Glutamate 5-semialdehyde. L-Ornithine + 2-Oxoglutarate <=> L-Glutamate 5-semialdehyde + L-Glutamate (R00667, EC 2.6.1.13). Catalysed by ornithine--oxo-acid transaminase: rocD (GJW-30_1_02149).
  L-Glutamate 5-semialdehyde <=> L-Glutamyl 5-phosphate. L-Glutamate 5-semialdehyde + Orthophosphate + NADP+ <=> L-Glutamyl 5-phosphate + NADPH + H+ (R03313, EC 1.2.1.41). Catalysed by glutamate-5-semialdehyde dehydrogenase: proA_3 (GJW-30_1_01186).
  N-Acetyl-L-glutamate 5-semialdehyde <=> N-Acetyl-L-glutamate 5-phosphate. N-Acetyl-L-glutamate 5-semialdehyde + Orthophosphate + NADP+ <=> N-Acetyl-L-glutamate 5-phosphate + NADPH + H+ (R03443, EC 1.2.1.38). Catalysed by N-acetyl-gamma-glutamyl-phosphate reductase: argC (GJW-30_1_03087).
  L-Ornithine <=> Putrescine. L-Ornithine <=> Putrescine + CO2 (R00670, EC 4.1.1.17). Catalysed by ornithine decarboxylase: ldc (GJW-30_1_02469).
  sn-Glycerol 3-phosphate <=> Glycerone phosphate. sn-Glycerol 3-phosphate + NAD+ <=> Glycerone phosphate + NADH + H+ (R00842, EC 1.1.1.94). Catalysed by glycerol-3-phosphate dehydrogenase (NAD(P)+): gpsA (GJW-30_1_00043).
  sn-Glycerol 3-phosphate <=> Glycerone phosphate. sn-Glycerol 3-phosphate + NADP+ <=> Glycerone phosphate + NADPH + H+ (R00844, EC 1.1.1.94). Catalysed by glycerol-3-phosphate dehydrogenase (NAD(P)+): gpsA.
  sn-Glycerol 3-phosphate <=> Glycerone phosphate. sn-Glycerol 3-phosphate + FAD <=> Glycerone phosphate + FADH2 (R00848, EC 1.1.5.3). Catalysed by glycerol-3-phosphate dehydrogenase: glpD (GJW-30_1_00457).
  sn-Glycerol 3-phosphate <=> 1-Acyl-sn-glycerol 3-phosphate. Acyl phosphate + sn-Glycerol 3-phosphate <=> 1-Acyl-sn-glycerol 3-phosphate + Orthophosphate (R12241, EC 2.3.1.275). Catalysed by acyl phosphate:glycerol-3-phosphate acyltransferase: plsY (GJW-30_1_03303).
  D-Ribulose 5-phosphate <=> D-Xylulose 5-phosphate (R01529, EC 5.1.3.1). Catalysed by ribulose-phosphate 3-epimerase: rpe (GJW-30_1_02307).
  2-Polyprenyl-6-methoxyphenol <=> 2-Polyprenyl-6-methoxy-1,4-benzoquinone. 2-Polyprenyl-6-methoxyphenol + Oxygen <=> 2-Polyprenyl-6-methoxy-1,4-benzoquinone + H2O (R08773, EC 1.14.13.-). Catalysed by 2-octaprenyl-6-methoxyphenol hydroxylase: ubiI_1, ubiH.
  2-Polyprenyl-6-methoxy-1,4-benzoquinone <=> 2-Polyprenyl-3-methyl-6-methoxy-1,4-benzoquinone. 2-Polyprenyl-6-methoxy-1,4-benzoquinone + S-Adenosyl-L-methionine <=> 2-Polyprenyl-3-methyl-6-methoxy-1,4-benzoquinone + S-Adenosyl-L-homocysteine (R08774). Catalysed by demethylmenaquinone methyltransferase / 2-methoxy-6-polyprenyl-1,4-benzoquinol methylase: ubiE_4.
  D-Fructose 1,6-bisphosphate <=> Glycerone phosphate + D-Glyceraldehyde 3-phosphate (R01068, EC 4.1.2.13). Catalysed by fructose-bisphosphate aldolase, class II: fda (GJW-30_1_02586).
  D-Glyceraldehyde 3-phosphate <=> Glycerone phosphate (R01015, EC 5.3.1.1). Catalysed by triosephosphate isomerase (TIM): tpiA (GJW-30_1_02835).
  D-Glyceraldehyde 3-phosphate <=> 3-Phospho-D-glyceroyl phosphate. D-Glyceraldehyde 3-phosphate + Orthophosphate + NAD+ <=> 3-Phospho-D-glyceroyl phosphate + NADH + H+ (R01061, EC 1.2.1.12). Catalysed by glyceraldehyde 3-phosphate dehydrogenase (phosphorylating): gap (GJW-30_1_02589).
  D-Glyceraldehyde 3-phosphate + D-Fructose 6-phosphate <=> D-Erythrose 4-phosphate + D-Xylulose 5-phosphate. D-Fructose 6-phosphate + D-Glyceraldehyde 3-phosphate <=> D-Erythrose 4-phosphate + D-Xylulose 5-phosphate (R01067, EC 2.2.1.1). Catalysed by transketolase: tktA (GJW-30_1_02590).
  D-Glyceraldehyde 3-phosphate + Sedoheptulose 7-phosphate <=> D-Xylulose 5-phosphate + D-Ribose 5-phosphate. Sedoheptulose 7-phosphate + D-Glyceraldehyde 3-phosphate <=> D-Ribose 5-phosphate + D-Xylulose 5-phosphate (R01641, EC 2.2.1.1). Catalysed by transketolase: tktA.
  D-Ribose 5-phosphate <=> 5-Phospho-alpha-D-ribose 1-diphosphate. ATP + D-Ribose 5-phosphate <=> AMP + 5-Phospho-alpha-D-ribose 1-diphosphate (R01049, EC 2.7.6.1). Catalysed by ribose-phosphate pyrophosphokinase: prs (GJW-30_1_01760).
  D-Ribose 5-phosphate <=> D-Ribulose 5-phosphate (R01056, EC 5.3.1.6). Catalysed by ribose 5-phosphate isomerase A: rpiA (GJW-30_1_03708).
  D-Glyceraldehyde 3-phosphate + Sedoheptulose 7-phosphate <=> D-Erythrose 4-phosphate + D-Fructose 6-phosphate. Sedoheptulose 7-phosphate + D-Glyceraldehyde 3-phosphate <=> D-Erythrose 4-phosphate + D-Fructose 6-phosphate (R08575, EC 2.2.1.2). Catalysed by transaldolase: tal (GJW-30_1_02194).
  D-Fructose 6-phosphate <=> D-Fructose 1,6-bisphosphate. D-Fructose 1,6-bisphosphate + H2O <=> D-Fructose 6-phosphate + Orthophosphate (R00762, EC 3.1.3.11). Catalysed by fructose-1,6-bisphosphatase II / sedoheptulose-1,7-bisphosphatase: glpX (GJW-30_1_02919).
  L-2-Aminoadipate <=> 2-Oxoadipate. L-2-Aminoadipate + 2-Oxoglutarate <=> 2-Oxoadipate + L-Glutamate (R01939, EC 2.6.1.39). Catalysed by 2-aminoadipate transaminase: lysN.
  2-Oxoadipate <=> Glutaryl-CoA. 2-Oxoadipate + CoA + NAD+ <=> Glutaryl-CoA + CO2 + NADH + H+ (R01933, EC 1.2.1.-). Catalysed by dihydrolipoyl dehydrogenase: lpd3, lpd; 2-oxoglutarate dehydrogenase E2 component (dihydrolipoamide succinyltransferase): sucB.
  Glutaryl-CoA <=> Crotonoyl-CoA. Glutaryl-CoA + Electron-transferring flavoprotein <=> Crotonoyl-CoA + Reduced electron-transferring flavoprotein + CO2 (R02488, EC 1.3.8.6). Catalysed by glutaryl-CoA dehydrogenase: mmgC_5 (GJW-30_1_01669).
  Indole <=> L-Tryptophan. L-Serine + Indole <=> L-Tryptophan + H2O (R00674, EC 4.2.1.20). Catalysed by tryptophan synthase alpha chain: trpA; tryptophan synthase beta chain: trpB.
  Urea-1-carboxylate <=> CO2. Urea-1-carboxylate + H2O <=> 2 CO2 + 2 Ammonia (R00005, EC 3.5.1.54). Catalysed by allophanate hydrolase: atzF (GJW-30_1_01656).
  Propanoyl-CoA <=> (S)-Methylmalonyl-CoA. ATP + Propanoyl-CoA + HCO3- <=> ADP + Orthophosphate + (S)-Methylmalonyl-CoA (R01859, EC 6.4.1.3). Catalysed by propionyl-CoA carboxylase alpha subunit: accA1_2 (GJW-30_1_03088); propionyl-CoA carboxylase beta subunit: accD5 (GJW-30_1_03557).
  Prephenate <=> 3-(4-Hydroxyphenyl)pyruvate. Prephenate + NAD+ <=> 3-(4-Hydroxyphenyl)pyruvate + CO2 + NADH + H+ (R01728, EC 1.3.1.12). Catalysed by cyclohexadieny/prephenate dehydrogenase: tyrA.
  Isocitrate <=> 2-Oxoglutarate. Isocitrate + NAD+ <=> 2-Oxoglutarate + CO2 + NADH + H+ (R00709, EC 1.1.1.41). Catalysed by isocitrate dehydrogenase (NAD+): icd_1 (GJW-30_1_02260), hicd_2 (GJW-30_1_04113).
  Isocitrate <=> Oxalosuccinate. Isocitrate + NADP+ <=> Oxalosuccinate + NADPH + H+ (R01899, EC 1.1.1.42). Catalysed by isocitrate dehydrogenase: icd_2 (GJW-30_1_02287).
  Oxalosuccinate <=> 2-Oxoglutarate. Oxalosuccinate <=> 2-Oxoglutarate + CO2 (R00268, EC 1.1.1.42). Catalysed by isocitrate dehydrogenase: icd_2.
  (S)-Malate <=> Fumarate. (S)-Malate <=> Fumarate + H2O (R01082, EC 4.2.1.2). Catalysed by fumarate hydratase, class I: fumA (GJW-30_1_02277); fumarate hydratase subunit alpha: ttdA (GJW-30_1_00140); fumarate hydratase, class II: fumC (GJW-30_1_01871).
  D-Glucose 1-phosphate <=> alpha-D-Glucose 6-phosphate (R00959, EC 5.4.2.2). Catalysed by phosphomannomutase / phosphoglucomutase: algC.
  alpha-D-Glucose 6-phosphate <=> beta-D-Glucose 6-phosphate (R02739, EC 5.3.1.9). Catalysed by glucose-6-phosphate isomerase: pgi (GJW-30_1_00818).
  beta-D-Glucose 6-phosphate <=> D-Glucono-1,5-lactone 6-phosphate. beta-D-Glucose 6-phosphate + NADP+ <=> D-Glucono-1,5-lactone 6-phosphate + NADPH + H+ (R02736, EC 1.1.1.363, 1.1.1.49). Catalysed by glucose-6-phosphate 1-dehydrogenase: zwf (GJW-30_1_02090).
  6-Phospho-D-gluconate <=> D-Ribulose 5-phosphate. 6-Phospho-D-gluconate + NADP+ <=> D-Ribulose 5-phosphate + CO2 + NADPH + H+ (R01528, EC 1.1.1.44). Catalysed by 6-phosphogluconate dehydrogenase: gntZ (GJW-30_1_02091).
  6-Phospho-D-gluconate <=> D-Ribulose 5-phosphate. 6-Phospho-D-gluconate + NAD+ <=> D-Ribulose 5-phosphate + CO2 + NADH + H+ (R10221, EC 1.1.1.343). Catalysed by 6-phosphogluconate dehydrogenase: gntZ.
  beta-D-Glucose 6-phosphate <=> D-Glucono-1,5-lactone 6-phosphate. beta-D-Glucose 6-phosphate + NAD+ <=> D-Glucono-1,5-lactone 6-phosphate + NADH + H+ (R10907, EC 1.1.1.363). Catalysed by glucose-6-phosphate 1-dehydrogenase: zwf.
  alpha-D-Glucose 6-phosphate <=> beta-D-Fructose 6-phosphate (R02740, EC 5.3.1.9). Catalysed by glucose-6-phosphate isomerase: pgi.
  alpha-D-Glucose 6-phosphate <=> D-Fructose 6-phosphate (R13199, EC 5.3.1.9). Catalysed by glucose-6-phosphate isomerase: pgi.
  D-Glucose 1-phosphate <=> D-Glucose 6-phosphate (R08639, EC 5.4.2.2). Catalysed by phosphomannomutase / phosphoglucomutase: algC.
  D-Glucose 6-phosphate <=> D-Glucose. ATP + D-Glucose <=> ADP + D-Glucose 6-phosphate (R00299, EC 2.7.1.2). Catalysed by glucokinase: glk (GJW-30_1_00330).
  D-Glucono-1,5-lactone <=> D-Gluconic acid. D-Glucono-1,5-lactone + H2O <=> D-Gluconic acid (R01519, EC 3.1.1.17). Catalysed by gluconolactonase: gnl_1 (GJW-30_1_00851), gnl_2 (GJW-30_1_03851), GJW-30_1_04186.
  D-Gluconic acid <=> 6-Phospho-D-gluconate. ATP + D-Gluconic acid <=> ADP + 6-Phospho-D-gluconate (R01737, EC 2.7.1.12). Catalysed by gluconokinase: gntK (GJW-30_1_02089).
  D-Glucose <=> D-Glucono-1,5-lactone. D-Glucose + Ubiquinone <=> D-Glucono-1,5-lactone + Ubiquinol (R06620, EC 1.1.5.2). Catalysed by quinoprotein glucose dehydrogenase: gcd (GJW-30_1_02086).
  D-Glucose 6-phosphate <=> D-Fructose 6-phosphate (R00771, EC 5.3.1.9). Catalysed by glucose-6-phosphate isomerase: pgi.
  1D-myo-Inositol 3-phosphate <=> myo-Inositol. 1D-myo-Inositol 3-phosphate + H2O <=> myo-Inositol + Orthophosphate (R01187, EC 3.1.3.25). Catalysed by myo-inositol-1(or 4)-monophosphatase: suhB_1 (GJW-30_1_00377), suhB_2 (GJW-30_1_02579).
  Starch <=> D-Glucose 1-phosphate. Starch + Orthophosphate <=> Amylose + D-Glucose 1-phosphate (R02111, EC 2.4.1.1). Catalysed by glycogen phosphorylase: malP (GJW-30_1_01450); 4-alpha-glucanotransferase: malQ (GJW-30_1_02168).
  Starch <=> Maltose + Dextrin. Starch <=> Dextrin + Maltose (R02112, EC 3.2.1.1). Catalysed by maltose alpha-D-glucosyltransferase / alpha-amylase: treS (GJW-30_1_02171).
  Maltodextrin <=> Maltose. Maltodextrin + H2O <=> Maltose (R11262, EC 3.2.1.1). Catalysed by maltose alpha-D-glucosyltransferase / alpha-amylase: treS.
  L-Homoserine <=> O-Succinyl-L-homoserine. Succinyl-CoA + L-Homoserine <=> CoA + O-Succinyl-L-homoserine (R01777, EC 2.3.1.46). Catalysed by homoserine O-acetyltransferase/O-succinyltransferase: metX_1 (GJW-30_1_00731), metX_2 (GJW-30_1_01010); homoserine O-succinyltransferase/O-acetyltransferase: metA (GJW-30_1_00714).
  O-Succinyl-L-homoserine <=> Succinate + L-Cystathionine. O-Succinyl-L-homoserine + L-Cysteine <=> L-Cystathionine + Succinate (R03260, EC 2.5.1.48). Catalysed by cystathionine gamma-synthase: metB_1 (GJW-30_1_00516), metB_2 (GJW-30_1_01108).
  Succinate <=> Succinyl-CoA. ATP + Succinate + CoA <=> ADP + Orthophosphate + Succinyl-CoA (R00405, EC 6.2.1.5). Catalysed by succinyl-CoA synthetase alpha subunit: sucD_1 (GJW-30_1_01221); succinyl-CoA synthetase beta subunit: sucC (GJW-30_1_01224).
  Succinate <=> Fumarate. Quinone + Succinate <=> Hydroquinone + Fumarate (R02164, EC 1.3.5.1). Catalysed by succinate dehydrogenase flavoprotein subunit: sdhA (GJW-30_1_01253); succinate dehydrogenase iron-sulfur subunit: sdhB_2 (GJW-30_1_01254); succinate dehydrogenase cytochrome b subunit: sdhC (GJW-30_1_01251); succinate dehydrogenase membrane anchor subunit: GJW-30_1_01252; succinate dehydrogenase flavoprotein subunit: frdA (GJW-30_1_00143); succinate dehydrogenase iron-sulfur subunit: sdhB_1 (GJW-30_1_00136); succinate dehydrogenase subunit C: GJW-30_1_00137; succinate dehydrogenase subunit D: GJW-30_1_00138.
  L-Threonine <=> Glycine. L-Threonine <=> Glycine + Acetaldehyde (R00751, EC 4.1.2.48). Catalysed by threonine aldolase: ltaE (GJW-30_1_00246).
  L-Threonine <=> 2-Oxobutanoate. L-Threonine <=> 2-Oxobutanoate + Ammonia (R00996, EC 4.3.1.19). Catalysed by threonine dehydratase: tdcB_1, tdcB_2.
  Penicillin <=> 6-Aminopenicillanate. Penicillin + H2O <=> Carboxylate + 6-Aminopenicillanate (R02170, EC 3.5.1.11). Catalysed by penicillin G amidase: acyII (GJW-30_1_03111).
  Penicillin <=> Penicilloic acid. Penicillin + H2O <=> Penicilloic acid (R06363, EC 3.5.2.6). Catalysed by beta-lactamase class A: bla (GJW-30_1_01316).
  Fe-coproporphyrin III <=> Coproporphyrin III. Fe-coproporphyrin III + 2 H+ <=> Coproporphyrin III + Fe2+ (R11329, EC 4.99.1.9). Catalysed by protoporphyrin/coproporphyrin ferrochelatase: hemH.
  Aminofructose 6-phosphate <=> Iminoerythrose 4-phosphate. Aminofructose 6-phosphate + D-Ribose 5-phosphate <=> Iminoerythrose 4-phosphate + Sedoheptulose 7-phosphate (R06590, EC 2.2.1.1). Catalysed by transketolase: tktA.
  AMP <=> ADP. ATP + AMP <=> 2 ADP (R00127, EC 2.7.4.3). Catalysed by adenylate kinase: adk (GJW-30_1_03582).
  IMP <=> 1-(5'-Phosphoribosyl)-5-formamido-4-imidazolecarboxamide. IMP + H2O <=> 1-(5'-Phosphoribosyl)-5-formamido-4-imidazolecarboxamide (R01127, EC 3.5.4.10). Catalysed by phosphoribosylaminoimidazolecarboxamide formyltransferase / IMP cyclohydrolase: purH (GJW-30_1_00650).
  IMP <=> Xanthosine 5'-phosphate. IMP + NAD+ + H2O <=> Xanthosine 5'-phosphate + NADH + H+ (R01130, EC 1.1.1.205). Catalysed by IMP dehydrogenase: guaB (GJW-30_1_03343).
  Xanthosine 5'-phosphate <=> Xanthine. Xanthosine 5'-phosphate + Diphosphate <=> Xanthine + 5-Phospho-alpha-D-ribose 1-diphosphate (R02142, EC 2.4.2.22). Catalysed by xanthine phosphoribosyltransferase: gpt (GJW-30_1_02667).
  Xanthosine 5'-phosphate <=> Xanthosine. Xanthosine 5'-phosphate + H2O <=> Xanthosine + Orthophosphate (R02719, EC 3.1.3.5). Catalysed by 5'/3'-nucleotidase: surE (GJW-30_1_02890); 5'-nucleotidase / UDP-sugar diphosphatase: yfkN_2 (GJW-30_1_02505).
  Sulfate <=> Adenylyl sulfate. ATP + Sulfate <=> Diphosphate + Adenylyl sulfate (R00529, EC 2.7.7.4). Catalysed by sulfate adenylyltransferase subunit 1: cysN (GJW-30_1_00827); sulfate adenylyltransferase subunit 2: cysD (GJW-30_1_00826).
  L-Asparagine <=> L-Aspartate. ATP + L-Aspartate + L-Glutamine + H2O <=> AMP + Diphosphate + L-Asparagine + L-Glutamate (R00578, EC 6.3.5.4). Catalysed by asparagine synthase (glutamine-hydrolysing): asnB (GJW-30_1_00990).
  N-Acetylornithine <=> L-Ornithine. N-Acetylornithine + H2O <=> Acetate + L-Ornithine (R00669, EC 3.5.1.16). Catalysed by acetylornithine deacetylase: GJW-30_1_02716.
  Ethanol <=> Acetaldehyde. Ethanol + NAD+ <=> Acetaldehyde + NADH + H+ (R00754, EC 1.1.1.1). Catalysed by S-(hydroxymethyl)glutathione dehydrogenase / alcohol dehydrogenase: flhA (GJW-30_1_03530); alcohol dehydrogenase, propanol-preferring: adh (GJW-30_1_00234), GJW-30_1_03515.
  5-Phosphoribosylamine <=> 5-Phospho-alpha-D-ribose 1-diphosphate. 5-Phosphoribosylamine + Diphosphate + L-Glutamate <=> L-Glutamine + 5-Phospho-alpha-D-ribose 1-diphosphate + H2O (R01072, EC 2.4.2.14). Catalysed by amidophosphoribosyltransferase: purF (GJW-30_1_03100).
  L-Leucine <=> 4-Methyl-2-oxopentanoate. L-Leucine + 2-Oxoglutarate <=> 4-Methyl-2-oxopentanoate + L-Glutamate (R01090, EC 2.6.1.42). Catalysed by branched-chain amino acid aminotransferase: ilvE.
  Butanoyl-CoA <=> Crotonoyl-CoA. Butanoyl-CoA + FAD <=> FADH2 + Crotonoyl-CoA (R01175, EC 1.3.8.7). Catalysed by acyl-CoA dehydrogenase: acrC_1 (GJW-30_1_00034), acrC_2 (GJW-30_1_00482), GJW-30_1_01044, mmgC_4 (GJW-30_1_01612), mmgC_8 (GJW-30_1_02682).
  Phenyllactate <=> Phenylpyruvate. Phenyllactate + NAD+ <=> Phenylpyruvate + NADH + H+ (R01370, EC 1.1.1.237). Catalysed by hydroxycarboxylate dehydrogenase B: ybiC (GJW-30_1_02181).
  Phenyllactate <=> Phenylpyruvate. Phenyllactate + NADP+ <=> Phenylpyruvate + NADPH + H+ (R01371, EC 1.1.1.237). Catalysed by hydroxycarboxylate dehydrogenase B: ybiC.
  beta-D-Glucose <=> beta-D-Glucose 6-phosphate. ATP + beta-D-Glucose <=> ADP + beta-D-Glucose 6-phosphate (R01600, EC 2.7.1.2). Catalysed by glucokinase: glk.
  Apo-[acyl-carrier protein] <=> Acyl-carrier protein. CoA + Apo-[acyl-carrier protein] <=> Adenosine 3',5'-bisphosphate + Acyl-carrier protein (R01625, EC 2.7.8.7). Catalysed by holo-[acyl-carrier protein] synthase: acpS (GJW-30_1_03278).
  alpha-D-Glucose <=> alpha-D-Glucose 6-phosphate. ATP + alpha-D-Glucose <=> ADP + alpha-D-Glucose 6-phosphate (R01786, EC 2.7.1.2). Catalysed by glucokinase: glk.
  (S)-3-Hydroxybutanoyl-CoA <=> Acetoacetyl-CoA. (S)-3-Hydroxybutanoyl-CoA + NAD+ <=> Acetoacetyl-CoA + NADH + H+ (R01975, EC 1.1.1.35). Catalysed by 3-hydroxyacyl-CoA dehydrogenase / enoyl-CoA hydratase / 3-hydroxybutyryl-CoA epimerase: fadJ_1 (GJW-30_1_02464).
  N-Acetylornithine <=> N-Acetyl-L-glutamate 5-semialdehyde. N-Acetylornithine + 2-Oxoglutarate <=> N-Acetyl-L-glutamate 5-semialdehyde + L-Glutamate (R02283, EC 2.6.1.11). Catalysed by acetylornithine/N-succinyldiaminopimelate aminotransferase: aruC (GJW-30_1_00593).
  Long-chain alcohol <=> Wax ester. Long-chain acyl-CoA + Long-chain alcohol <=> CoA + Wax ester (R13459, EC 2.3.1.75). Catalysed by wax synthase / diacylglycerol O-acyltransferase: GJW-30_1_03923.
  (S)-3-Hydroxybutanoyl-CoA <=> Crotonoyl-CoA. (S)-3-Hydroxybutanoyl-CoA <=> Crotonoyl-CoA + H2O (R03026, EC 4.2.1.150, 4.2.1.17). Catalysed by enoyl-CoA hydratase: echA8_10 (GJW-30_1_04354); short-chain-enoyl-CoA hydratase: echA8_6 (GJW-30_1_02166); 3-hydroxyacyl-CoA dehydrogenase / enoyl-CoA hydratase / 3-hydroxybutyryl-CoA epimerase: fadJ_1.
  (S)-2-Methylbutanoyl-CoA <=> 2-Methylbut-2-enoyl-CoA. (S)-2-Methylbutanoyl-CoA + Acceptor <=> 2-Methylbut-2-enoyl-CoA + Reduced acceptor (R03172, EC 1.3.8.7). Catalysed by acyl-CoA dehydrogenase: acrC_1, acrC_2, GJW-30_1_01044, mmgC_4, mmgC_8.
  (R)-3-(4-Hydroxyphenyl)lactate <=> 3-(4-Hydroxyphenyl)pyruvate. (R)-3-(4-Hydroxyphenyl)lactate + NAD+ <=> 3-(4-Hydroxyphenyl)pyruvate + NADH + H+ (R03337, EC 1.1.1.237). Catalysed by hydroxycarboxylate dehydrogenase B: ybiC.
  (R)-3-(4-Hydroxyphenyl)lactate <=> 3-(4-Hydroxyphenyl)pyruvate. (R)-3-(4-Hydroxyphenyl)lactate + NADP+ <=> 3-(4-Hydroxyphenyl)pyruvate + NADPH + H+ (R03339, EC 1.1.1.237). Catalysed by hydroxycarboxylate dehydrogenase B: ybiC.
  5-Phosphoribosylamine <=> 5'-Phosphoribosylglycinamide. ATP + 5-Phosphoribosylamine + Glycine <=> ADP + Orthophosphate + 5'-Phosphoribosylglycinamide (R04144, EC 6.3.4.13). Catalysed by phosphoribosylamine---glycine ligase: purD (GJW-30_1_00370).
  5'-Phosphoribosylglycinamide <=> 5'-Phosphoribosyl-N-formylglycinamide. 10-Formyltetrahydrofolate + 5'-Phosphoribosylglycinamide <=> Tetrahydrofolate + 5'-Phosphoribosyl-N-formylglycinamide (R04325, EC 2.1.2.2). Catalysed by phosphoribosylglycinamide formyltransferase 1: purN (GJW-30_1_03497).
  5'-Phosphoribosyl-N-formylglycinamide <=> 2-(Formamido)-N1-(5'-phosphoribosyl)acetamidine. ATP + 5'-Phosphoribosyl-N-formylglycinamide + L-Glutamine + H2O <=> ADP + Orthophosphate + 2-(Formamido)-N1-(5'-phosphoribosyl)acetamidine + L-Glutamate (R04463, EC 6.3.5.3). Catalysed by phosphoribosylformylglycinamidine synthase subunit PurS: GJW-30_1_02296; phosphoribosylformylglycinamidine synthase subunit PurQ / glutaminase: purQ; phosphoribosylformylglycinamidine synthase subunit PurL: purL (GJW-30_1_02298).
  2-(Formamido)-N1-(5'-phosphoribosyl)acetamidine <=> Aminoimidazole ribotide. ATP + 2-(Formamido)-N1-(5'-phosphoribosyl)acetamidine <=> ADP + Orthophosphate + Aminoimidazole ribotide (R04208, EC 6.3.3.1). Catalysed by phosphoribosylformylglycinamidine cyclo-ligase: purM (GJW-30_1_03496).
  Aminoimidazole ribotide <=> 5-Carboxyamino-1-(5-phospho-D-ribosyl)imidazole. ATP + Aminoimidazole ribotide + HCO3- <=> ADP + Orthophosphate + 5-Carboxyamino-1-(5-phospho-D-ribosyl)imidazole (R07404, EC 6.3.4.18). Catalysed by 5-(carboxyamino)imidazole ribonucleotide synthase: purK (GJW-30_1_02535).
  5-Carboxyamino-1-(5-phospho-D-ribosyl)imidazole <=> 1-(5-Phospho-D-ribosyl)-5-amino-4-imidazolecarboxylate (R07405, EC 5.4.99.18). Catalysed by 5-(carboxyamino)imidazole ribonucleotide mutase: purE (GJW-30_1_02536).
  1-(5-Phospho-D-ribosyl)-5-amino-4-imidazolecarboxylate <=> 1-(5'-Phosphoribosyl)-5-amino-4-(N-succinocarboxamide)-imidazole. ATP + 1-(5-Phospho-D-ribosyl)-5-amino-4-imidazolecarboxylate + L-Aspartate <=> ADP + Orthophosphate + 1-(5'-Phosphoribosyl)-5-amino-4-(N-succinocarboxamide)-imidazole (R04591, EC 6.3.2.6). Catalysed by phosphoribosylaminoimidazole-succinocarboxamide synthase: purC (GJW-30_1_02294).
  1-(5'-Phosphoribosyl)-5-amino-4-(N-succinocarboxamide)-imidazole <=> 1-(5'-Phosphoribosyl)-5-amino-4-imidazolecarboxamide. 1-(5'-Phosphoribosyl)-5-amino-4-(N-succinocarboxamide)-imidazole <=> Fumarate + 1-(5'-Phosphoribosyl)-5-amino-4-imidazolecarboxamide (R04559, EC 4.3.2.2). Catalysed by adenylosuccinate lyase: purB (GJW-30_1_02306).
  1-(5'-Phosphoribosyl)-5-amino-4-imidazolecarboxamide <=> 1-(5'-Phosphoribosyl)-5-formamido-4-imidazolecarboxamide. 10-Formyltetrahydrofolate + 1-(5'-Phosphoribosyl)-5-amino-4-imidazolecarboxamide <=> Tetrahydrofolate + 1-(5'-Phosphoribosyl)-5-formamido-4-imidazolecarboxamide (R04560, EC 2.1.2.3). Catalysed by phosphoribosylaminoimidazolecarboxamide formyltransferase / IMP cyclohydrolase: purH.
  (2S,3S)-3-Hydroxy-2-methylbutanoyl-CoA <=> 2-Methylacetoacetyl-CoA. (2S,3S)-3-Hydroxy-2-methylbutanoyl-CoA + NAD+ <=> 2-Methylacetoacetyl-CoA + NADH + H+ (R04203, EC 1.1.1.35). Catalysed by 3-hydroxyacyl-CoA dehydrogenase / enoyl-CoA hydratase / 3-hydroxybutyryl-CoA epimerase: fadJ_1.
  (2S,3S)-3-Hydroxy-2-methylbutanoyl-CoA <=> 2-Methylbut-2-enoyl-CoA. (2S,3S)-3-Hydroxy-2-methylbutanoyl-CoA <=> 2-Methylbut-2-enoyl-CoA + H2O (R04204, EC 4.2.1.17). Catalysed by enoyl-CoA hydratase: echA8_10; 3-hydroxyacyl-CoA dehydrogenase / enoyl-CoA hydratase / 3-hydroxybutyryl-CoA epimerase: fadJ_1.
  2-Octaprenyl-6-methoxy-1,4-benzoquinone <=> 2-Octaprenyl-3-methyl-6-methoxy-1,4-benzoquinone. 2-Octaprenyl-6-methoxy-1,4-benzoquinone + S-Adenosyl-L-methionine <=> 2-Octaprenyl-3-methyl-6-methoxy-1,4-benzoquinone + S-Adenosyl-L-homocysteine (R04990). Catalysed by demethylmenaquinone methyltransferase / 2-methoxy-6-polyprenyl-1,4-benzoquinol methylase: ubiE_4.
  2-Octaprenyl-3-methyl-5-hydroxy-6-methoxy-1,4-benzoquinone <=> Ubiquinone-8. 2-Octaprenyl-3-methyl-5-hydroxy-6-methoxy-1,4-benzoquinone + S-Adenosyl-L-methionine <=> Ubiquinone-8 + S-Adenosyl-L-homocysteine (R05614, EC 2.1.1.64). Catalysed by 2-polyprenyl-6-hydroxyphenyl methylase / 3-demethylubiquinone-9 3-methyltransferase: ubiG.
  Diplopterol <=> Squalene. Squalene + H2O <=> Diplopterol (R07323, EC 4.2.1.129). Catalysed by squalene-hopene/tetraprenyl-beta-curcumene cyclase: shc (GJW-30_1_02142).
  dTDP-6-deoxy-beta-L-talose <=> dTDP-L-rhamnose (R10279, EC 5.1.3.25). Catalysed by dTDP-L-rhamnose 4-epimerase: wbiB (GJW-30_1_01105).
  UDP-glucose <=> D-Glucose 1-phosphate. UTP + D-Glucose 1-phosphate <=> Diphosphate + UDP-glucose (R00289, EC 2.7.7.9). Catalysed by UTP--glucose-1-phosphate uridylyltransferase: gtaB (GJW-30_1_02516).
  UDP-glucose <=> alpha,alpha'-Trehalose 6-phosphate. UDP-glucose + alpha-D-Glucose 6-phosphate <=> UDP + alpha,alpha'-Trehalose 6-phosphate (R02737, EC 2.4.1.15). Catalysed by trehalose 6-phosphate synthase: otsA (GJW-30_1_02169).
  alpha,alpha'-Trehalose 6-phosphate <=> alpha,alpha-Trehalose. alpha,alpha'-Trehalose 6-phosphate + H2O <=> alpha,alpha-Trehalose + Orthophosphate (R02778, EC 3.1.3.12). Catalysed by trehalose 6-phosphate phosphatase: otsB (GJW-30_1_02707).
  Prephytoene diphosphate <=> all-trans-Phytoene + Diphosphate (R07270, EC 2.5.1.32). Catalysed by 15-cis-phytoene synthase: crtB_3.
  Enzyme N6-(dihydrolipoyl)lysine + NAD+ <=> Enzyme N6-(lipoyl)lysine + NADH + H+ (R07618, EC 1.8.1.4). Catalysed by dihydrolipoyl dehydrogenase: lpd3, lpd.

## Other genes on the map
  hss (GJW-30_1_02467): homospermidine synthase [K00808; EC 2.5.1.44]
  ppdK (GJW-30_1_00353): pyruvate, phosphate dikinase [K01006; EC 2.7.9.1]
  plsX (GJW-30_1_03315): phosphate acyltransferase [K03621; EC 2.3.1.274]

## Modules complete in this genome
  Valine/isoleucine biosynthesis, pyruvate => valine / 2-oxobutanoate => isoleucine (M00019)
  Cysteine biosynthesis, serine => cysteine (M00021)
  Shikimate pathway, phosphoenolpyruvate + erythrose-4P => chorismate (M00022)
  Tryptophan biosynthesis, chorismate => tryptophan (M00023)
  Histidine biosynthesis, PRPP => histidine (M00026)
  Glyoxylate cycle (M00012)
  Pantothenate biosynthesis, valine/L-aspartate => pantothenate (M00119)
  Threonine biosynthesis, aspartate => homoserine => threonine (M00018)
  Leucine biosynthesis, 2-oxoisovalerate => 2-oxoisocaproate (M00432)
  dTDP-L-Rha biosynthesis, Glc-1P => dTDP-L-Rha (M00793)
